Transport, Endoplasmic Reticular in an organism or community that the file does not name
Subsystem of tmpcompute (MatheusAmorim7/archivesforfastcore), a genome-scale metabolic model of an organism or community that the file does not name. It holds 47 reactions.
The model file names no subsystems; reactions are grouped by the subsystem or pathway that their identifiers have in BiGG, VMH, KEGG or MetaCyc, so a group may be only a fragment of its pathway.

1. Transport reaction (r0826)
   Inositol(c) [cyto] → Inositol(r) [golErMi]

2. Free diffusion (r0840)
   Ribose-5P(c) [cyto] ⇌ Ribose-5P(r) [golErMi]

3. Free diffusion (r0841)
   Ribulose-5P(c) [cyto] ⇌ Ribulose-5P(r) [golErMi]

4. Postulated transport reaction (r0842)
   UDP-glucose(c) [cyto] ⇌ UDP-glucose(r) [golErMi]

5. Drug/Metabolite Transporter (DMT) TCDB:2.A.7.12.7 (r0845)
   UDP-N-acetylglucosamine(c) [cyto] + UMP(r) [golErMi] → UDP-N-acetylglucosamine(r) [golErMi] + UMP(c) [cyto]

6. Postulated Transport Reaction (r0886)
   CMP(c) [cyto] ⇌ CMP(r) [golErMi]

7. Postulated transport reaction (r0908)
   N-Acetylglucosamine(c) [cyto] ⇌ N-Acetylglucosamine(r) [golErMi]

8. Transport Reaction (r0909)
   N-Acetylglucosamine(l) [lyso] ⇌ N-Acetylglucosamine(r) [golErMi]

9. Transport reaction (r0931)
   Arachidonate(l) [lyso] → Arachidonate(r) [golErMi]

10. Utilized transport (r2507)
   L-Carnitine(r) [golErMi] + Arachidonate(c) [cyto] ⇌ L-Carnitine(c) [cyto] + Arachidonate(r) [golErMi]

11. Active transport (r0002)
   L-Carnitine(c) [cyto] ⇌ L-Carnitine(r) [golErMi]

12. Mitochondrial Carrier (MC) TCDB:2.A.29.8.3 (r0995)
   L-Carnitine(c) [cyto] + O-Acetylcarnitine(r) [golErMi] ⇌ L-Carnitine(r) [golErMi] + O-Acetylcarnitine(c) [cyto]

13. Facilitated diffusion (r0998)
   L-Carnitine(c) [cyto] + L-Palmitoylcarnitine(r) [golErMi] ⇌ L-Carnitine(r) [golErMi] + L-Palmitoylcarnitine(c) [cyto]

14. Facilitated diffusion (r1000)
   L-Carnitine(c) [cyto] + palmitoleoyl-Carnitine(r) [golErMi] ⇌ L-Carnitine(r) [golErMi] + palmitoleoyl-Carnitine(c) [cyto]

15. Facilitated diffusion (r1002)
   L-Carnitine(c) [cyto] + linoleic-Carnitine(r) [golErMi] ⇌ L-Carnitine(r) [golErMi] + linoleic-Carnitine(c) [cyto]

16. Facilitated diffusion (r1004)
   L-Carnitine(c) [cyto] + Malonyl-Carnitin(r) [golErMi] ⇌ L-Carnitine(r) [golErMi] + Malonyl-Carnitin(c) [cyto]

17. Utilized transport (r2508)
   L-Carnitine(r) [golErMi] + Palmitate(c) [cyto] ⇌ L-Carnitine(c) [cyto] + Palmitate(r) [golErMi]

18. Utilized transport (r2509)
   L-Carnitine(r) [golErMi] + Oleate(c) [cyto] ⇌ L-Carnitine(c) [cyto] + Oleate(r) [golErMi]

19. Utilized transport (r2510)
   L-Carnitine(r) [golErMi] + Stearate(c) [cyto] ⇌ L-Carnitine(c) [cyto] + Stearate(r) [golErMi]

20. Utilized transport (r2511)
   L-Carnitine(r) [golErMi] + Linoleate(c) [cyto] ⇌ L-Carnitine(c) [cyto] + Linoleate(r) [golErMi]

21. Utilized transport (r2512)
   L-Carnitine(r) [golErMi] + gamma-Linolenate(c) [cyto] ⇌ L-Carnitine(c) [cyto] + gamma-Linolenate(r) [golErMi]

22. Utilized transport (r2513)
   L-Carnitine(r) [golErMi] + Linolenate(c) [cyto] ⇌ L-Carnitine(c) [cyto] + Linolenate(r) [golErMi]

23. Utilized transport (r2514)
   L-Carnitine(r) [golErMi] + Palmitolate(c) [cyto] ⇌ L-Carnitine(c) [cyto] + Palmitolate(r) [golErMi]

24. Utilized transport (r2515)
   L-Carnitine(r) [golErMi] + Dihomo-gamma-linolenate(c) [cyto] ⇌ L-Carnitine(c) [cyto] + Dihomo-gamma-linolenate(r) [golErMi]

25. Transport Reaction (r0936)
   Palmitate(l) [lyso] → Palmitate(r) [golErMi]

26. Resistance-Nodulation-Cell Division (RND) TCDB:2.A.65.1.1 (r0960)
   Bilirubin(c) [cyto] + Na+(c) [cyto] ⇌ Bilirubin(r) [golErMi] + Na+(r) [golErMi]

27. Utilized transport (r2506)
   Na+(c) [cyto] + Pi(c) [cyto] ⇌ Na+(r) [golErMi] + Pi(r) [golErMi]

28. Utilized transport (r2521)
   PPi(c) [cyto] + Pi(r) [golErMi] ⇌ PPi(r) [golErMi] + Pi(c) [cyto]

29. Postulated transport reaction (r0968)
   N-Acetyl-D-mannosamine(r) [golErMi] → N-Acetyl-D-mannosamine(s) [ext]

30. Active transport (r0970)
   Cholate(c) [cyto] ⇌ Cholate(r) [golErMi]

31. Solute carrier family 27 (fatty acid transporter), member 5 TCDB:4.C.1.1.5 TCDB:4.C.1.1.8 (r0983)
   Stearate(l) [lyso] → Stearate(r) [golErMi]

32. Postulated transport reaction (r0989)
   Choloyl-CoA(r) [golErMi] ⇌ Choloyl-CoA(c) [cyto]

33. Facilitated diffusion (r0994)
   Chenodiol(c) [cyto] ⇌ Chenodiol(r) [golErMi]

34. Postulated transport reaction (r1010)
   N-Pantothenoylcysteine(c) [cyto] ⇌ N-Pantothenoylcysteine(m) [mito]

35. Transport reaction (r1011)
   3alpha,7alpha-Dihydroxy-5beta-cholestanate(c) [cyto] → 3alpha,7alpha-Dihydroxy-5beta-cholestanate(r) [golErMi]

36. Transport reaction (r1013)
   3alpha,7alpha,12alpha-Trihydroxy-5beta-cholestanate(c) [cyto] → 3alpha,7alpha,12alpha-Trihydroxy-5beta-cholestanate(r) [golErMi]

37. Transport reaction (r1018)
   Chenodeoxycholoyl-CoA(r) [golErMi] ⇌ Chenodeoxycholoyl-CoA(c) [cyto]

38. Active transport (r1024)
   7alpha-Hydroxycholest-4-en-3-one(r) [golErMi] + 2 ATP(r) [golErMi] + 2 H2O(r) [golErMi] → 7alpha-Hydroxycholest-4-en-3-one(c) [cyto] + 2 ADP(r) [golErMi] + 2 Pi(r) [golErMi]

39. Vesicular Transport (r1051)
   Cholesterol(l) [lyso] ⇌ Cholesterol(r) [golErMi]

40. Transport reaction (r1129)
   ApoA1(c) [cyto] → ApoA1(r) [golErMi]

41. Vesicular transport (r1159)
   CDP-choline(c) [cyto] ⇌ CDP-choline(r) [golErMi]

42. Vesicular transport (r1303)
   Palmitolate(l) [lyso] → Palmitolate(r) [golErMi]

43. Transport reaction (r1318)
   Linoleoyl-CoA(c) [cyto] ⇌ Linoleoyl-CoA(r) [golErMi]

44. ATP-binding Cassette (ABC) TCDB:3.A.1.208.8 (r2505)
   sulfotaurolithocholate(c) [cyto] + ATP(c) [cyto] + H2O(c) [cyto] → sulfotaurolithocholate(s) [ext] + ADP(c) [cyto] + Pi(c) [cyto]

45. Utilized transport (r2519)
   UDP-glucuronate(c) [cyto] ⇌ UDP-glucuronate(r) [golErMi]

46. Utilized transport (r2537)
   gamma-Linolenoyl-CoA(c) [cyto] ⇌ gamma-Linolenoyl-CoA(r) [golErMi]

47. Utilized transport (r2538)
   Dihomo-gamma-linolenoyl-CoA(c) [cyto] ⇌ Dihomo-gamma-linolenoyl-CoA(r) [golErMi]